Model Exported from COBRA Toolbox (emilpaulitz/PCM): Aminoacyl-tRNA biosynthesis
Organism: an organism or community that the file does not name
31 reactions and 15 genes.

reaction | equation | compartment | EC | gene rule | PMID
L-tyrosine:tRNA(Tyr) ligase (AMP-forming) | Adenosine 5-triphosphate + L-Tyrosine + tRNA(Tyr) + 0.3495 prot_Q9M876 => Adenosine 5-monophosphate + Diphosphate, Pyrophosphate + L-Tyrosyl-tRNA(Tyr) | chloroplast | 6.1.1.1 | At3g02660 | -
L-Cysteine:tRNA(Cys) ligase (AMP-forming) (reversible) | Adenosine 5-monophosphate + Diphosphate, Pyrophosphate + L-Cysteinyl-tRNA(Cys) + 0.125027 prot_F4IPY2 => Adenosine 5-triphosphate + Cysteine + tRNA(Cys) | chloroplast | 6.1.1.16 | At2g31170 | -
L-alanine:tRNA(Ala) ligase (AMP-forming) | Adenosine 5-triphosphate + L-Alanine + tRNA(Ala) + 24.9606 prot_Q9FFC7 => Adenosine 5-monophosphate + Diphosphate, Pyrophosphate + L-Alanyl-tRNA | chloroplast | 6.1.1.7 | At5g22800 | -
L-glutamine:tRNA(Gln) ligase (AMP-forming) (reversible) | Adenosine 5-monophosphate + Diphosphate, Pyrophosphate + Glutaminyl-tRNA + 0.44804 prot_standard => Adenosine 5-triphosphate + Glutamine + tRNA(Gln) | chloroplast | 6.1.1.18 | - | -
L-arginine:tRNA(Arg) ligase (AMP-forming) | Adenosine 5-triphosphate + L-Arginine + tRNA(Arg) + 1.12332 prot_O23247 => Adenosine 5-monophosphate + Diphosphate, Pyrophosphate + L-Arginyl-tRNA(Arg) | chloroplast | 6.1.1.19 | At4g26300 | -
L-histidine:tRNA(His) ligase (AMP-forming) (reversible) | Adenosine 5-monophosphate + Diphosphate, Pyrophosphate + L-Histidyl-tRNA(His) + 0.44804 prot_standard => Adenosine 5-triphosphate + L-Histidine + tRNA(His) | chloroplast | 6.1.1.21 | - | -
L-asparagine:tRNA(Asn) ligase (AMP-forming) | Adenosine 5-triphosphate + L-Asparagine + tRNA(Asn) + 4.21283 prot_O48593 => Adenosine 5-monophosphate + Diphosphate, Pyrophosphate + L-Asparaginyl-tRNA(Asn) | chloroplast | 6.1.1.22 | At4g17300 | -
L-Isoleucine:tRNA(Ile) ligase (AMP-forming) (reversible) | Adenosine 5-monophosphate + Diphosphate, Pyrophosphate + L-Isoleucyl-tRNA(Ile) + 0.328547 prot_Q8RXK8 => Adenosine 5-triphosphate + L-Isoleucine + tRNA(Ile) | chloroplast | 6.1.1.5 | At5g49030 | -
L-Cysteine:tRNA(Cys) ligase (AMP-forming) | Adenosine 5-triphosphate + Cysteine + tRNA(Cys) + 0.125027 prot_F4IPY2 => Adenosine 5-monophosphate + Diphosphate, Pyrophosphate + L-Cysteinyl-tRNA(Cys) | chloroplast | 6.1.1.16 | At2g31170 | -
L-leucine:tRNA(Leu) ligase (AMP-forming) (reversible) | Adenosine 5-monophosphate + Diphosphate, Pyrophosphate + L-Leucyl-tRNA + 0.44804 prot_standard => Adenosine 5-triphosphate + L-Leucine + tRNA(Leu) | chloroplast | 6.1.1.4 | - | -
L-glutamate:tRNA(Gln) ligase (AMP-forming) | Adenosine 5-triphosphate + Glutamate + tRNA(Gln) + 0.44804 prot_standard => Adenosine 5-monophosphate + Diphosphate, Pyrophosphate + L-Glutamyl-tRNA(Gln) | chloroplast | 6.1.1.24 | - | -
L-Methionine:tRNAMet ligase (AMP-forming) (reversible) | Adenosine 5-monophosphate + Diphosphate, Pyrophosphate + L-Methionyl-tRNA + 3.16493 prot_Q9M2T9 => Adenosine 5-triphosphate + L-Methionine + tRNA(Met) | chloroplast | 6.1.1.10 | At3g55400 | -
L-glutamine:tRNA(Gln) ligase (AMP-forming) | Adenosine 5-triphosphate + Glutamine + tRNA(Gln) + 0.44804 prot_standard => Adenosine 5-monophosphate + Diphosphate, Pyrophosphate + Glutaminyl-tRNA | chloroplast | 6.1.1.18 | - | -
L-phenylalanine:tRNA(Ala) ligase (AMP-forming) (reversible) | Adenosine 5-monophosphate + Diphosphate, Pyrophosphate + L-Phenylalanyl-tRNA(Phe) + 0.44804 prot_standard => Adenosine 5-triphosphate + tRNA(Phe) + Phenylalanine | chloroplast | 6.1.1.20 | - | -
glycine:tRNA(Gly) ligase (AMP-forming) | Adenosine 5-triphosphate + Glycine + tRNA(Gly) + 2.09247 prot_Q8L785 => Adenosine 5-monophosphate + Diphosphate, Pyrophosphate + Glycyl-tRNA(Gly) | chloroplast | 6.1.1.14 | At3g48110 | -
L-threonine:tRNA(Thr) ligase (AMP-forming) (reversible) | Adenosine 5-monophosphate + Diphosphate, Pyrophosphate + L-Threonyl-tRNA(Thr) + 0.44804 prot_standard => Adenosine 5-triphosphate + L-Threonine + tRNA(Thr) | chloroplast | 6.1.1.3 | - | -
L-histidine:tRNA(His) ligase (AMP-forming) | Adenosine 5-triphosphate + L-Histidine + tRNA(His) + 0.44804 prot_standard => Adenosine 5-monophosphate + Diphosphate, Pyrophosphate + L-Histidyl-tRNA(His) | chloroplast | 6.1.1.21 | - | -
L-Tryptophan -tRNA(Trp) ligase (AMP-forming) (reversible) | Adenosine 5-monophosphate + Diphosphate, Pyrophosphate + L-Tryptophanyl-tRNA(Trp) + 0.513605 prot_Q8RXE9 => Adenosine 5-triphosphate + L-Tryptophan + tRNA(Trp) | chloroplast | 6.1.1.2 | At2g25840 | -
L-Isoleucine:tRNA(Ile) ligase (AMP-forming) | Adenosine 5-triphosphate + L-Isoleucine + tRNA(Ile) + 1.89827 prot_Q8RXK8 => Adenosine 5-monophosphate + Diphosphate, Pyrophosphate + L-Isoleucyl-tRNA(Ile) | chloroplast | 6.1.1.5 | At5g49030 | -
L-Valine:tRNAVal ligase (AMP-forming) (reversible) | Adenosine 5-monophosphate + Diphosphate, Pyrophosphate + L-Valyl-tRNA(Val) + 0.602554 prot_F4KE63 => Adenosine 5-triphosphate + L-Valine + tRNA(Val) | chloroplast | 6.1.1.9 | At5g16715 | -
L-leucine:tRNA(Leu) ligase (AMP-forming) | Adenosine 5-triphosphate + L-Leucine + tRNA(Leu) + 0.44804 prot_standard => Adenosine 5-monophosphate + Diphosphate, Pyrophosphate + L-Leucyl-tRNA | chloroplast | 6.1.1.4 | - | -
L-lysine:tRNALys ligase (AMP-forming) | Adenosine 5-triphosphate + tRNA(Lys) + Lysine + 0.0849522 prot_Q9LJE2 => Adenosine 5-monophosphate + Diphosphate, Pyrophosphate + L-Lysyl-tRNA | chloroplast | 6.1.1.6 | At3g13490 | -
L-Methionine:tRNAMet ligase (AMP-forming) | Adenosine 5-triphosphate + L-Methionine + tRNA(Met) + 0.769711 prot_Q9M2T9 => Adenosine 5-monophosphate + Diphosphate, Pyrophosphate + L-Methionyl-tRNA | chloroplast | 6.1.1.10 | At3g55400 | -
L-phenylalanine:tRNA(Ala) ligase (AMP-forming) | Adenosine 5-triphosphate + tRNA(Phe) + Phenylalanine + 0.44804 prot_standard => Adenosine 5-monophosphate + Diphosphate, Pyrophosphate + L-Phenylalanyl-tRNA(Phe) | chloroplast | 6.1.1.20 | - | -
L-proline:tRNA(Pro) ligase (AMP-forming) | Adenosine 5-triphosphate + L-Proline + tRNA(Pro) + 0.0803532 prot_Q9FYR6 => Adenosine 5-monophosphate + Diphosphate, Pyrophosphate + L-Prolyl-tRNA(Pro) | chloroplast | 6.1.1.15 | At5g52520 | -
L-serine:tRNA(Ser) ligase (AMP-forming) | Adenosine 5-triphosphate + tRNA(Ser) + Serine + 2.30886 prot_Q8RWT8 => Adenosine 5-monophosphate + Diphosphate, Pyrophosphate + L-Seryl-tRNA(Ser) | chloroplast | 6.1.1.11 | At1g11870 | -
L-threonine:tRNA(Thr) ligase (AMP-forming) | Adenosine 5-triphosphate + L-Threonine + tRNA(Thr) + 0.44804 prot_standard => Adenosine 5-monophosphate + Diphosphate, Pyrophosphate + L-Threonyl-tRNA(Thr) | chloroplast | 6.1.1.3 | - | -
L-Tryptophan -tRNA(Trp) ligase (AMP-forming) | Adenosine 5-triphosphate + L-Tryptophan + tRNA(Trp) + 0.513605 prot_Q8RXE9 => Adenosine 5-monophosphate + Diphosphate, Pyrophosphate + L-Tryptophanyl-tRNA(Trp) | chloroplast | 6.1.1.2 | At2g25840 | -
L-Valine:tRNAVal ligase (AMP-forming) | Adenosine 5-triphosphate + L-Valine + tRNA(Val) + 2.21081 prot_F4KE63 => Adenosine 5-monophosphate + Diphosphate, Pyrophosphate + L-Valyl-tRNA(Val) | chloroplast | 6.1.1.9 | At5g16715 | -
Glu-tRNA(Gln):L-glutamine amido-ligase (ADP-forming) | H2O, water + Adenosine 5-triphosphate + Glutamine + L-Glutamyl-tRNA(Gln) + 1.34607 prot_Q9LI77 => Adenosine 5-diphosphate + Orthophosphate + Glutamate + H+, proton + Glutaminyl-tRNA | chloroplast | 6.3.5.7 | At3g25660 | -
L-aspartate:tRNA(Asp) ligase (AMP-forming) | Adenosine 5-triphosphate + Aspartate + tRNA(Asp) + 1.14995 prot_F4JJT9 => Adenosine 5-monophosphate + Diphosphate, Pyrophosphate + L-Aspartyl-tRNA(Asp) | chloroplast | 6.1.1.12, 6.1.1.23 | At4g33760 | -